One subsystem of AGORA2 Streptococcus agalactiae SS1218, a genome-scale metabolic model of Streptococcus agalactiae SS1218, version 2.01: 5 reactions and 5 genes.

- CoA + H+ + Hydroxymethylglutaryl-CoA <-> Acetoacetyl-CoA + Acetyl-CoA + H2O in the cytosol. Hydroxymethylglutaryl CoA synthase (EC 2.3.3.10), encoded by QZ03_RS05470.
- ATP + (R)-mevalonate -> (R)-5-phosphonatomevalonate(3-) + ADP + H+ in the cytosol. Mevalonate Kinase (ATP) Cytosol, encoded by QZ03_RS05525.
- (R)-5-phosphonatomevalonate(3-) + ATP -> (R)-5-Diphosphomevalonate + ADP in the cytosol. Phosphomevalonate Kinase, Cytosol, encoded by QZ03_RS05515.
- (R)-5-Diphosphomevalonate + ATP -> ADP + CO2 + Isopentenyl diphosphate + phosphate in the cytosol. Diphosphomevalonate Decarboxylase, Cytosol, encoded by QZ03_RS05520.
- Isopentenyl diphosphate <-> Dimethylallyl diphosphate in the cytosol. Isopentenyl-Diphosphate D-Isomerase (EC 5.3.3.2), encoded by QZ03_RS05505.

Genes: QZ03_RS05520, QZ03_RS05470, QZ03_RS05505, QZ03_RS05525, QZ03_RS05515

Subsystem: Squalene and cholesterol synthesis